One subsystem of F3M07 (sirno/niche_expansion_data), a genome-scale metabolic model of an organism or community that the file does not name: 9 reactions and 1 gene.
The model file names no subsystems; reactions are grouped by the subsystem or pathway that their identifiers have in BiGG, VMH, KEGG or MetaCyc, so a group may be only a fragment of its pathway.

reaction | equation | compartment | EC | gene rule | PMID
FASm220 | 3 H+ + (S)-Methylmalonyl-CoA + 2 NADPH + Arachidic acid => CO2 + CoA + H2O + 2 NADP+ + Methyl behenic acid | cytosol | - | SEED_fig_6666666_304739_peg_2436 | -
FASm240 | 3 H+ + (S)-Methylmalonyl-CoA + 2 NADPH + Methyl behenic acid => CO2 + CoA + H2O + 2 NADP+ + Dimethyl lignoceric acid | cytosol | - | SEED_fig_6666666_304739_peg_2436 | -
FASm260 | 3 H+ + (S)-Methylmalonyl-CoA + 2 NADPH + Dimethyl lignoceric acid => CO2 + CoA + H2O + 2 NADP+ + Tri-methyl hexacosanoate | cytosol | - | SEED_fig_6666666_304739_peg_2436 | -
FASm280 | 3 H+ + (S)-Methylmalonyl-CoA + 2 NADPH + Tri-methyl hexacosanoate => CO2 + CoA + H2O + 2 NADP+ + Tetra-methyl octacosanoate | cytosol | - | SEED_fig_6666666_304739_peg_2436 | -
PDIMAS | 2 H+ + 2 Tetra-methyl octacosanoate + Phthiocerol A => 2 H2O + Phthiocerol dimycocerosate A (Mtb) | cytosol | - | - | -
PREPTHS | 14 H+ + 2 Malonyl-CoA + 2 (S)-Methylmalonyl-CoA + 10 NADPH + Eicosanoyl-ACP (n-C20:0) => 2 CO2 + 4 CoA + 5 H2O + 10 NADP+ + Phthiocerol precursor bound ACP | cytosol | - | - | -
PREPHACPH | H2O + Phthiocerol precursor bound ACP => Acyl carrier protein + H+ + Phthiocerol precursor | cytosol | - | - | -
PHTHDLS | H+ + Phthiocerol precursor => CO2 + Phthiodolone | cytosol | - | - | -
PHTHS | S-Adenosyl-L-methionine + NADPH + Phthiodolone => S-Adenosyl-L-homocysteine + NADP+ + Phthiocerol A | cytosol | - | - | -

Subsystem: Membrane Metabolism